One subsystem of Path2Models BMID000000141723, a genome-scale metabolic model of Neisseria gonorrhoeae (strain NCCP11945): 5 reactions and 8 genes.
The model assigns no subsystems; reactions are grouped by the KEGG pathway of their KEGG reaction, so a group may be only a fragment of its pathway. Arrows are two-way because the pipeline did not curate directions.

1. R03898, EC 4.2.1.35
   H2O + citraconate(2-) <=> D-erythro-3-methylmalate(2-)  (intracellular)
   Genes: NGK_1227 or NGK_1229

2. (2R,3S)-3-methylmalate:NAD+ oxidoreductase, EC 1.1.1.85, 1.1.1.n5
   NADH(2-) + CO(2) + 2-oxobutanoate <=> D-erythro-3-methylmalate(2-) + NAD(+)  (intracellular)
   Genes: NGK_1232

3. (R)-2-Methylmalate hydro-lyase, EC 4.2.1.35
   H2O + citraconate(2-) <=> D-citramalate(2-)  (intracellular)
   Genes: NGK_1227 or NGK_1229

4. pyruvate:pyruvate acetaldehydetransferase (decarboxylating), EC 2.2.1.6, 4.1.3.18
   H(+) + 2 pyruvate <=> CO(2) + 2-acetyllactate  (intracellular)
   Genes: NGK_0273 or NGK_0274 or MetaCyc_GJ73_283_MONOMER

5. Itaconate:CoA ligase (ADP-forming), EC 6.2.1.5
   CoA + itaconate(2-) + ATP <=> itaconyl-CoA(5-) + ADP + phosphate  (intracellular)
   Genes: NGK_0887 or NGK_0888

Genes: NGK_1227, NGK_1229, NGK_1232, NGK_0273, NGK_0274, MetaCyc_GJ73_283_MONOMER, NGK_0887, NGK_0888

Subsystem: C5-Branched dibasic acid metabolism